model_1 (rafaefarrukh/BSc_Thesis): Murein Recycling
Organism: an organism or community that the file does not name
27 reactions and 17 genes.
The model file names no subsystems; reactions are grouped by the subsystem or pathway that their identifiers have in BiGG, VMH, KEGG or MetaCyc, so a group may be only a fragment of its pathway.

1. L-alanyl-gamma-L-glutamate peptidase (LALGP), EC 3.4.13.18
   L-alanine-L-glutamate + H2O => L-Alanine + L-Glutamate  (cytosol)
   Genes: BHNFPM_03461

2. Murein D,D-endopeptidase (murein3px4p) (periplasm) (MDDEP2pp)
   H2O + Two disacharide linked murein units, tripeptide crosslinked tetrapeptide (A2pm->D-ala) (middle of chain) => Two linked disacharide tetrapeptide and tripeptide murein units (uncrosslinked, middle of chain)  (periplasm)
   Genes: BHNFPM_00236 or BHNFPM_02295 or BHNFPM_02755

3. Murein lytic transglycosylase (murein4p3p) (periplasm) (MLTGY2pp)
   Two linked disacharide tetrapeptide and tripeptide murein units (uncrosslinked, middle of chain) => N-Acetyl-D-glucosamine(anhydrous)N-Acetylmuramyl-tripeptide + N-Acetyl-D-glucosamine(anhydrous)N-Acetylmuramyl-tetrapeptide  (periplasm)
   Genes: BHNFPM_01738

4. N-Acetyl-D-glucosamine(anhydrous)N-Acetylmuramyl-tripeptide amidase (periplasm) (AGM3PApp)
   N-Acetyl-D-glucosamine(anhydrous)N-Acetylmuramyl-tripeptide + H2O => L-alanine-D-glutamate-meso-2,6-diaminoheptanedioate + N-Acetyl-D-glucosamine(anhydrous)N-Acetylmuramic acid  (periplasm)
   Genes: BHNFPM_04227

5. Tripeptide (LalaDgluMdap) transport via ABC system (periplasm) (3PEPTabcpp)
   L-alanine-D-glutamate-meso-2,6-diaminoheptanedioate [periplasm] + ATP [cytosol] + H2O [cytosol] => L-alanine-D-glutamate-meso-2,6-diaminoheptanedioate [cytosol] + ADP [cytosol] + H+ [cytosol] + Phosphate [cytosol]
   Genes: BHNFPM_01047 or BHNFPM_02296 or (BHNFPM_03762 and BHNFPM_03967)

6. UDP-N-acetylmuramate:L-alanyl-gamma-D-glutamyl-meso-diaminopimelate ligase (UM3PL)
   L-alanine-D-glutamate-meso-2,6-diaminoheptanedioate + ATP + UDP-N-acetylmuramate => ADP + H+ + Phosphate + UDP-N-acetylmuramoyl-L-alanyl-D-gamma-glutamyl-meso-2,6-diaminopimelate  (cytosol)

7. GlcNAc-anhMurNAc transport in via proton symport (periplasm) (AGMt2pp)
   N-Acetyl-D-glucosamine(anhydrous)N-Acetylmuramic acid [periplasm] + H+ [periplasm] => N-Acetyl-D-glucosamine(anhydrous)N-Acetylmuramic acid [cytosol] + H+ [cytosol]

8. N-Acetyl-D-glucosamine(anhydrous)N-Acetylmuramyl beta -1,4-N-acetylglucosaminidase (AGMH)
   N-Acetyl-D-glucosamine(anhydrous)N-Acetylmuramic acid + H2O => N-Acetyl-D-glucosamine + 1,6-anhydrous-N-Acetylmuramate  (cytosol)

9. N-acetylglucosamine kinase (ACGAMK), EC 2.7.1.59
   N-Acetyl-D-glucosamine + ATP => N-Acetyl-D-glucosamine 6-phosphate + ADP + H+  (cytosol)
   Genes: BHNFPM_00884 or BHNFPM_01413

10. 1,6-anhydrous-N-Acetylmuramate kinase (ANHMK)
   1,6-anhydrous-N-Acetylmuramate + ATP + H2O => N-acetylmuramate 6-phosphate + ADP + H+  (cytosol)
   Genes: BHNFPM_01412

11. N-Acetyl-D-glucosamine(anhydrous)N-Acetylmuramyl-tetrapeptide amidase (periplasm) (AGM4PApp)
   N-Acetyl-D-glucosamine(anhydrous)N-Acetylmuramyl-tetrapeptide + H2O => L-alanine-D-glutamate-meso-2,6-diaminoheptanedioate-D-alanine + N-Acetyl-D-glucosamine(anhydrous)N-Acetylmuramic acid  (periplasm)
   Genes: BHNFPM_04227

12. Tetrapeptide (LalaDgluMdapDala) transport via ABC system (periplasm) (4PEPTabcpp)
   L-alanine-D-glutamate-meso-2,6-diaminoheptanedioate-D-alanine [periplasm] + ATP [cytosol] + H2O [cytosol] => L-alanine-D-glutamate-meso-2,6-diaminoheptanedioate-D-alanine [cytosol] + ADP [cytosol] + H+ [cytosol] + Phosphate [cytosol]
   Genes: BHNFPM_01047 or BHNFPM_02296 or (BHNFPM_03762 and BHNFPM_03967)

13. Tetrapeptide L,D-carboxypeptidase (4PCP)
   L-alanine-D-glutamate-meso-2,6-diaminoheptanedioate-D-alanine + H2O => L-alanine-D-glutamate-meso-2,6-diaminoheptanedioate + D-Alanine  (cytosol)
   Genes: BHNFPM_01264 or BHNFPM_02293

14. GlcNAc-anhMurNAc tetrapeptide transport in via proton symport (periplasm) (AGM4Pt2pp)
   N-Acetyl-D-glucosamine(anhydrous)N-Acetylmuramyl-tetrapeptide [periplasm] + H+ [periplasm] => N-Acetyl-D-glucosamine(anhydrous)N-Acetylmuramyl-tetrapeptide [cytosol] + H+ [cytosol]

15. N-Acetyl-D-glucosamine(anhydrous)N-Acetylmuramyl-tetrapeptide L,D-carboxypeptidase (AGM4PCP)
   N-Acetyl-D-glucosamine(anhydrous)N-Acetylmuramyl-tetrapeptide + H2O => D-Alanine + N-Acetyl-D-glucosamine(anhydrous)N-Acetylmuramyl-tripeptide  (cytosol)
   Genes: BHNFPM_01264 or BHNFPM_02293

16. N-Acetyl-D-glucosamine(anhydrous)N-Acetylmuramyl-tripeptide beta -1,4-N-acetylglucosaminidase (AGM3PH)
   N-Acetyl-D-glucosamine(anhydrous)N-Acetylmuramyl-tripeptide + H2O => N-Acetyl-D-glucosamine + 1,6-anhydrous-N-Acetylmuramyl-tripeptide  (cytosol)

17. Anhydrous-N-Acetylmuramyl-tripeptide amidase (AM3PA)
   1,6-anhydrous-N-Acetylmuramyl-tripeptide + H2O => L-alanine-D-glutamate-meso-2,6-diaminoheptanedioate + 1,6-anhydrous-N-Acetylmuramate  (cytosol)
   Genes: BHNFPM_04227

18. N-Acetyl-D-glucosamine(anhydrous)N-Acetylmuramyl-tetrapeptide beta -1,4-N-acetylglucosaminidase (AGM4PH)
   N-Acetyl-D-glucosamine(anhydrous)N-Acetylmuramyl-tetrapeptide + H2O => N-Acetyl-D-glucosamine + 1,6-anhydrous-N-Acetylmuramyl-tetrapeptide  (cytosol)

19. Anhydrous-N-Acetylmuramyl-tetrapeptide amidase (AM4PA)
   1,6-anhydrous-N-Acetylmuramyl-tetrapeptide + H2O => L-alanine-D-glutamate-meso-2,6-diaminoheptanedioate-D-alanine + 1,6-anhydrous-N-Acetylmuramate  (cytosol)
   Genes: BHNFPM_04227

20. Murein D,D-endopeptidase (murein5px4p) (periplasm) (MDDEP3pp)
   H2O + Two disacharide linked murein units, pentapeptide crosslinked tetrapeptide (A2pm->D-ala) (middle of chain) => Two linked disacharide pentapeptide and tetrapeptide murein units (uncrosslinked, middle of chain)  (periplasm)
   Genes: BHNFPM_00236 or BHNFPM_02295 or BHNFPM_02755

21. Murein D,D-endopeptidase (murein4px4px4p) (periplasm) (MDDEP4pp)
   H2O + Three disacharide linked murein units (tetrapeptide crosslinked tetrapeptide (A2pm->D-ala) & tetrapeptide corsslinked tetrapeptide (A2pm->D-ala)) (middle of chain) => Three disacharide linked murein units (tetrapeptide crosslinked tetrapeptide (A2pm->D-ala), one uncrosslinked tetrapaptide) (middle of chain)  (periplasm)
   Genes: BHNFPM_00236 or BHNFPM_02295 or BHNFPM_02755

22. Murein lytic transglycosylase (murein4px4p4p) (periplasm) (MLTGY4pp)
   Three disacharide linked murein units (tetrapeptide crosslinked tetrapeptide (A2pm->D-ala), one uncrosslinked tetrapaptide) (middle of chain) => N-Acetyl-D-glucosamine(anhydrous)N-Acetylmuramyl-tetrapeptide + Two disacharide linked murein units, tetrapeptide corsslinked tetrapeptide (A2pm->D-ala) (middle of chain)  (periplasm)
   Genes: BHNFPM_01738

23. Murein D,D-endopeptidase (murein4px4p) (periplasm) (MDDEP1pp)
   H2O + Two disacharide linked murein units, tetrapeptide corsslinked tetrapeptide (A2pm->D-ala) (middle of chain) => Two linked disacharide tetrapeptide murein units (uncrosslinked, middle of chain)  (periplasm)
   Genes: BHNFPM_00236 or BHNFPM_02295 or BHNFPM_02755

24. Murein lytic transglycosylase (murein4p4p) (periplasm) (MLTGY1pp)
   Two linked disacharide tetrapeptide murein units (uncrosslinked, middle of chain) => 2 N-Acetyl-D-glucosamine(anhydrous)N-Acetylmuramyl-tetrapeptide  (periplasm)
   Genes: BHNFPM_01738

25. Murein L,D-endopeptidase (murein3px3p) (periplasm) (MLDEP1pp)
   H2O + Two disacharide linked murein units, tripeptide crosslinked tripeptide (A2pm->A2pm) (middle of chain) => Two linked disacharide tripeptide murein units (uncrosslinked, middle of chain)  (periplasm)
   Genes: BHNFPM_03241 or BHNFPM_04439

26. Murein lytic transglycosylase (murein3p3p) (periplasm) (MLTGY3pp)
   Two linked disacharide tripeptide murein units (uncrosslinked, middle of chain) => 2 N-Acetyl-D-glucosamine(anhydrous)N-Acetylmuramyl-tripeptide  (periplasm)
   Genes: BHNFPM_01738

27. Murein L,D-endopeptidase (murein5px3p) (periplasm) (MLDEP2pp)
   H2O + Two disacharide linked murein units, pentapeptide corsslinked tripeptide (A2pm->A2pm) (middle of chain) => Two linked disacharide pentapeptide and tripeptide murein units (uncrosslinked, middle of chain)  (periplasm)
   Genes: BHNFPM_03241 or BHNFPM_04439